One subsystem of 2702.336 (emmamglass/Gardnerella_Pangenome), a genome-scale metabolic model of Gardnerella vaginalis: 12 reactions and 14 genes.
The model file names no subsystems; reactions are grouped by the subsystem or pathway that their identifiers have in BiGG, VMH, KEGG or MetaCyc, so a group may be only a fragment of its pathway.
Identifiers like poc:NCTC13071_01717 are KEGG genes, often of other species, which seem to stand in for this genome's matching genes.

reaction | equation | compartment | EC | gene rule | PMID
NAD diphosphatase | H2O + NAD -> Nicotinamide ribonucleotide + AMP + 2 H+ | cytosol | 3.6.1.22, 3.6.1.9 | poc:NCTC13071_01717 | -
Nicotinamide ribonucleotide phosphohydrolase | H2O + Nicotinamide ribonucleotide <-> N-Ribosylnicotinamide + Phosphate | cytosol | 3.1.3.5 | bana:BARAN1_0251 | -
N-ribosylnicotinamide ribohydrolase | H2O + N-Ribosylnicotinamide -> Nicotinamide + beta-D-Ribofuranose + H+ | cytosol | 3.2.2.-, 3.2.2.1 | gva:HMPREF0424_1044 or gva:HMPREF0424_0319 or gva:HMPREF0424_0577 | -
Nicotinamidase | H2O + Nicotinamide <-> Niacin + NH3 | cytosol | 3.5.1.19, 3.5.1.4 | tep:TepRe1_1603 or tch:CHITON_0757 | -
Nicotinate Phosphoribosyltransferase | PPi + Nicotinate ribonucleotide <-> PRPP + Niacin | cytosol | 2.4.2.11 | aaxa:NCTC10138_01451 or gva:HMPREF0424_0330 | -
Atp:Nicotinamide-Nucleotide Adenylyltransferase, Nucleus | ATP + Nicotinamide ribonucleotide <-> NAD + PPi | cytosol | 2.7.7.1, 2.7.7.18 | gva:HMPREF0424_1016 or mul:MUL_3692 | -
Nicotinamide-D-ribonucleotide amidohydrolase | H2O + Nicotinamide ribonucleotide <-> NH3 + Nicotinate ribonucleotide | cytosol | 3.5.1.42 | gva:HMPREF0424_1022 | -
Deamino-NAD+ nucleotidohydrolase | Deamido-NAD + H2O <-> Nicotinate ribonucleotide + AMP + 2 H+ | cytosol | 3.6.1.22, 3.6.1.9 | poc:NCTC13071_01717 | -
Nicotinate D-ribonucleotide phosphohydrolase | H2O + Nicotinate ribonucleotide -> Nicotinate D-ribonucleoside + Phosphate | cytosol | 3.1.3.5 | bana:BARAN1_0251 | -
Atp:Nicotinamide-Nucleotide Adenylyltransferase, Nucleus | ATP + Nicotinate ribonucleotide -> PPi + Deamido-NAD | cytosol | 2.7.7.1, 2.7.7.18 | gva:HMPREF0424_1016 or mul:MUL_3692 | -
Nad(+) Synthase (Glutamine-Hydrolysing) | H2O + ATP + L-Glutamine + Deamido-NAD -> NAD + PPi + AMP + L-Glutamate + 2 H+ | cytosol | 6.3.5.1 | gva:HMPREF0424_0887 | -
Rxnbwi-19.X | ATP + NAD <-> NADP + ADP + H+ | cytosol | 2.7.1.23 | gva:HMPREF0424_0680 | -

Subsystem: Nicotinate and nicotinamide metabolism